Reactions with no subsystem in Homo sapiens (part 4 of 100)
Subsystem of ecHuman-GEM-integrated (HanhanXioyoge/ECOMAP), a genome-scale metabolic model of Homo sapiens. It holds 24260 reactions and 1890 genes.

- arachidonate + H+ + NADPH + O2 -> 18-HETE + H2O + NADP+ in the cytosol. MAR00939_EXP_14 (EC 1.14.14.1), encoded by CYP2U1.
- arachidonate + H+ + NADPH + O2 -> 18-HETE + H2O + NADP+ in the cytosol. MAR00939_EXP_15 (EC 1.14.14.1), encoded by CYP3A4.
- arachidonate + H+ + NADPH + O2 -> 18-HETE + H2O + NADP+ in the cytosol. MAR00939_EXP_16 (EC 1.14.14.1), encoded by CYP3A7.
- arachidonate + H+ + NADPH + O2 -> 18-HETE + H2O + NADP+ in the cytosol. MAR00939_EXP_17 (EC 1.14.14.1), encoded by CYP2C19.
- arachidonate + H+ + NADPH + O2 -> 18-HETE + H2O + NADP+ in the cytosol. MAR00939_EXP_18 (EC 1.14.14.1), encoded by CYP2S1.
- arachidonate + H+ + NADPH + O2 -> 18-HETE + H2O + NADP+ in the cytosol. MAR00939_EXP_19 (EC 1.14.14.1), encoded by CYP4F11.
- arachidonate + H+ + NADPH + O2 -> 18-HETE + H2O + NADP+ in the cytosol. MAR00939_EXP_2 (EC 1.14.14.1), encoded by CYP2D6.
- arachidonate + H+ + NADPH + O2 -> 18-HETE + H2O + NADP+ in the cytosol. MAR00939_EXP_20 (EC 1.14.14.1), encoded by CYP4Z1.
- arachidonate + H+ + NADPH + O2 -> 18-HETE + H2O + NADP+ in the cytosol. MAR00939_EXP_21 (EC 1.14.14.1), encoded by CYP4F12.
- arachidonate + H+ + NADPH + O2 -> 18-HETE + H2O + NADP+ in the cytosol. MAR00939_EXP_22 (EC 1.14.14.1), encoded by CYP4X1.
- arachidonate + H+ + NADPH + O2 -> 18-HETE + H2O + NADP+ in the cytosol. MAR00939_EXP_23 (EC 1.14.14.1), encoded by CYP4F8.
- arachidonate + H+ + NADPH + O2 -> 18-HETE + H2O + NADP+ in the cytosol. MAR00939_EXP_24 (EC 1.14.14.1), encoded by CYP2B6.
- arachidonate + H+ + NADPH + O2 -> 18-HETE + H2O + NADP+ in the cytosol. MAR00939_EXP_25 (EC 1.14.14.1), encoded by CYP2F1.
- arachidonate + H+ + NADPH + O2 -> 18-HETE + H2O + NADP+ in the cytosol. MAR00939_EXP_26 (EC 1.14.14.1), encoded by CYP2A13.
- arachidonate + H+ + NADPH + O2 -> 18-HETE + H2O + NADP+ in the cytosol. MAR00939_EXP_27 (EC 1.14.14.1), encoded by CYP2A7.
- arachidonate + H+ + NADPH + O2 -> 18-HETE + H2O + NADP+ in the cytosol. MAR00939_EXP_28 (EC 1.14.14.1), encoded by CYP2A6.
- arachidonate + H+ + NADPH + O2 -> 18-HETE + H2O + NADP+ in the cytosol. MAR00939_EXP_3 (EC 1.14.14.1), encoded by CYP3A5.
- arachidonate + H+ + NADPH + O2 -> 18-HETE + H2O + NADP+ in the cytosol. MAR00939_EXP_4 (EC 1.14.14.1), encoded by CYP2C18.
- arachidonate + H+ + NADPH + O2 -> 18-HETE + H2O + NADP+ in the cytosol. MAR00939_EXP_5 (EC 1.14.14.1), encoded by CYP2E1.
- arachidonate + H+ + NADPH + O2 -> 18-HETE + H2O + NADP+ in the cytosol. MAR00939_EXP_6 (EC 1.14.14.1), encoded by CYP2J2.
- arachidonate + H+ + NADPH + O2 -> 18-HETE + H2O + NADP+ in the cytosol. MAR00939_EXP_7 (EC 1.14.14.1), encoded by CYP19A1.
- arachidonyl-CoA + H2O -> arachidonate + CoA + H+ in the cytosol. MAR00410_EXP_5 (EC 3.1.2.2), encoded by ACOT1.
- arachidonate + H+ + NADPH + O2 -> 18-HETE + H2O + NADP+ in the cytosol. MAR00939_EXP_8 (EC 1.14.14.1), encoded by CYP1B1.
- arachidonate + H+ + NADPH + O2 -> 18-HETE + H2O + NADP+ in the cytosol. MAR00939_EXP_9 (EC 1.14.14.1), encoded by CYP2C9.
- arachidonate + H+ + NADPH + O2 -> 19(S)-HETE + H2O + NADP+ in the cytosol. MAR00940_EXP_1 (EC 1.14.14.1), encoded by CYP3A43.
- arachidonate + H+ + NADPH + O2 -> 19(S)-HETE + H2O + NADP+ in the cytosol. MAR00940_EXP_10 (EC 1.14.14.1), encoded by CYP2C8.
- arachidonate + H+ + NADPH + O2 -> 19(S)-HETE + H2O + NADP+ in the cytosol. MAR00940_EXP_11 (EC 1.14.14.1), encoded by CYP1A1.
- arachidonate + H+ + NADPH + O2 -> 19(S)-HETE + H2O + NADP+ in the cytosol. MAR00940_EXP_12 (EC 1.14.14.1), encoded by CYP1A2.
- arachidonate + H+ + NADPH + O2 -> 19(S)-HETE + H2O + NADP+ in the cytosol. MAR00940_EXP_13 (EC 1.14.14.1), encoded by CYP4B1.
- arachidonate + H+ + NADPH + O2 -> 19(S)-HETE + H2O + NADP+ in the cytosol. MAR00940_EXP_14 (EC 1.14.14.1), encoded by CYP2U1.
- arachidonate + H+ + NADPH + O2 -> 19(S)-HETE + H2O + NADP+ in the cytosol. MAR00940_EXP_15 (EC 1.14.14.1), encoded by CYP3A4.
- arachidonate + H+ + NADPH + O2 -> 19(S)-HETE + H2O + NADP+ in the cytosol. MAR00940_EXP_16 (EC 1.14.14.1), encoded by CYP3A7.
- arachidonate + H+ + NADPH + O2 -> 19(S)-HETE + H2O + NADP+ in the cytosol. MAR00940_EXP_17 (EC 1.14.14.1), encoded by CYP2C19.
- arachidonate + H+ + NADPH + O2 -> 19(S)-HETE + H2O + NADP+ in the cytosol. MAR00940_EXP_18 (EC 1.14.14.1), encoded by CYP2S1.
- arachidonate + H+ + NADPH + O2 -> 19(S)-HETE + H2O + NADP+ in the cytosol. MAR00940_EXP_19 (EC 1.14.14.1), encoded by CYP4F11.
- arachidonate + H+ + NADPH + O2 -> 19(S)-HETE + H2O + NADP+ in the cytosol. MAR00940_EXP_2 (EC 1.14.14.1), encoded by CYP2D6.
- arachidonate + H+ + NADPH + O2 -> 19(S)-HETE + H2O + NADP+ in the cytosol. MAR00940_EXP_20 (EC 1.14.14.1), encoded by CYP4Z1.
- arachidonate + H+ + NADPH + O2 -> 19(S)-HETE + H2O + NADP+ in the cytosol. MAR00940_EXP_21 (EC 1.14.14.1), encoded by CYP4F12.
- arachidonate + H+ + NADPH + O2 -> 19(S)-HETE + H2O + NADP+ in the cytosol. MAR00940_EXP_22 (EC 1.14.14.1), encoded by CYP4X1.
- arachidonate + H+ + NADPH + O2 -> 19(S)-HETE + H2O + NADP+ in the cytosol. MAR00940_EXP_23 (EC 1.14.14.1), encoded by CYP4F8.
- arachidonate + H+ + NADPH + O2 -> 19(S)-HETE + H2O + NADP+ in the cytosol. MAR00940_EXP_24 (EC 1.14.14.1), encoded by CYP2B6.
- arachidonate + H+ + NADPH + O2 -> 19(S)-HETE + H2O + NADP+ in the cytosol. MAR00940_EXP_25 (EC 1.14.14.1), encoded by CYP2F1.
- arachidonate + H+ + NADPH + O2 -> 19(S)-HETE + H2O + NADP+ in the cytosol. MAR00940_EXP_26 (EC 1.14.14.1), encoded by CYP2A13.
- arachidonate + H+ + NADPH + O2 -> 19(S)-HETE + H2O + NADP+ in the cytosol. MAR00940_EXP_27 (EC 1.14.14.1), encoded by CYP2A7.
- arachidonate + H+ + NADPH + O2 -> 19(S)-HETE + H2O + NADP+ in the cytosol. MAR00940_EXP_28 (EC 1.14.14.1), encoded by CYP2A6.
- arachidonate + H+ + NADPH + O2 -> 19(S)-HETE + H2O + NADP+ in the cytosol. MAR00940_EXP_3 (EC 1.14.14.1), encoded by CYP3A5.
- arachidonate + H+ + NADPH + O2 -> 19(S)-HETE + H2O + NADP+ in the cytosol. MAR00940_EXP_4 (EC 1.14.14.1), encoded by CYP2C18.
- arachidonate + H+ + NADPH + O2 -> 19(S)-HETE + H2O + NADP+ in the cytosol. MAR00940_EXP_5 (EC 1.14.14.1), encoded by CYP2E1.
- arachidonate + H+ + NADPH + O2 -> 19(S)-HETE + H2O + NADP+ in the cytosol. MAR00940_EXP_6 (EC 1.14.14.1), encoded by CYP2J2.
- arachidonate + H+ + NADPH + O2 -> 19(S)-HETE + H2O + NADP+ in the cytosol. MAR00940_EXP_7 (EC 1.14.14.1), encoded by CYP19A1.
- arachidonate + H+ + NADPH + O2 -> 19(S)-HETE + H2O + NADP+ in the cytosol. MAR00940_EXP_8 (EC 1.14.14.1), encoded by CYP1B1.
- arachidonate + H+ + NADPH + O2 -> 19(S)-HETE + H2O + NADP+ in the cytosol. MAR00940_EXP_9 (EC 1.14.14.1), encoded by CYP2C9.
- arachidonate + H+ + NADPH + O2 -> 20-hydroxy-arachidonate + H2O + NADP+ in the cytosol. Arachidonic acid:oxygen 1-oxidoreductase (EC 1.14.15.3), encoded by CYP4A22.
- arachidonate + H+ + NADPH + O2 -> 20-hydroxy-arachidonate + H2O + NADP+ in the cytosol. Arachidonic acid:oxygen 1-oxidoreductase (EC 1.14.15.3), encoded by CYP4A11.
- arachidonate + H+ + NADPH + O2 -> 5,6-EET + H2O + NADP+ in the cytosol. MAR00942_EXP_1 (EC 1.14.14.1), encoded by CYP3A43.
- 5,6-EET + H2O -> 5,6-DHET in the cytosol. 5,6-EET hydrolase (EC 3.3.2.9, 3.3.2.10), encoded by EPHX2.
- 5,6-EET + H2O -> 5,6-DHET in the cytosol. 5,6-EET hydrolase (EC 3.3.2.9, 3.3.2.10), encoded by EPHX1.
- arachidonate + H+ + NADPH + O2 -> 5,6-EET + H2O + NADP+ in the cytosol. MAR00942_EXP_10 (EC 1.14.14.1), encoded by CYP2C8.
- arachidonate + H+ + NADPH + O2 -> 5,6-EET + H2O + NADP+ in the cytosol. MAR00942_EXP_11 (EC 1.14.14.1), encoded by CYP1A1.
- arachidonate + H+ + NADPH + O2 -> 5,6-EET + H2O + NADP+ in the cytosol. MAR00942_EXP_12 (EC 1.14.14.1), encoded by CYP1A2.
- arachidonate + H+ + NADPH + O2 -> 5,6-EET + H2O + NADP+ in the cytosol. MAR00942_EXP_13 (EC 1.14.14.1), encoded by CYP4B1.
- arachidonate + H+ + NADPH + O2 -> 5,6-EET + H2O + NADP+ in the cytosol. MAR00942_EXP_14 (EC 1.14.14.1), encoded by CYP2U1.
- arachidonate + H+ + NADPH + O2 -> 5,6-EET + H2O + NADP+ in the cytosol. MAR00942_EXP_15 (EC 1.14.14.1), encoded by CYP3A4.
- arachidonate + H+ + NADPH + O2 -> 5,6-EET + H2O + NADP+ in the cytosol. MAR00942_EXP_16 (EC 1.14.14.1), encoded by CYP3A7.
- arachidonate + H+ + NADPH + O2 -> 5,6-EET + H2O + NADP+ in the cytosol. MAR00942_EXP_17 (EC 1.14.14.1), encoded by CYP2C19.
- arachidonate + H+ + NADPH + O2 -> 5,6-EET + H2O + NADP+ in the cytosol. MAR00942_EXP_18 (EC 1.14.14.1), encoded by CYP2S1.
- arachidonate + H+ + NADPH + O2 -> 5,6-EET + H2O + NADP+ in the cytosol. MAR00942_EXP_19 (EC 1.14.14.1), encoded by CYP4F11.
- arachidonate + H+ + NADPH + O2 -> 5,6-EET + H2O + NADP+ in the cytosol. MAR00942_EXP_2 (EC 1.14.14.1), encoded by CYP2D6.
- arachidonate + H+ + NADPH + O2 -> 5,6-EET + H2O + NADP+ in the cytosol. MAR00942_EXP_20 (EC 1.14.14.1), encoded by CYP4Z1.
- arachidonate + H+ + NADPH + O2 -> 5,6-EET + H2O + NADP+ in the cytosol. MAR00942_EXP_21 (EC 1.14.14.1), encoded by CYP4F12.
- arachidonate + H+ + NADPH + O2 -> 5,6-EET + H2O + NADP+ in the cytosol. MAR00942_EXP_22 (EC 1.14.14.1), encoded by CYP4X1.
- arachidonate + H+ + NADPH + O2 -> 5,6-EET + H2O + NADP+ in the cytosol. MAR00942_EXP_23 (EC 1.14.14.1), encoded by CYP4F8.
- arachidonate + H+ + NADPH + O2 -> 5,6-EET + H2O + NADP+ in the cytosol. MAR00942_EXP_24 (EC 1.14.14.1), encoded by CYP2B6.
- arachidonate + H+ + NADPH + O2 -> 5,6-EET + H2O + NADP+ in the cytosol. MAR00942_EXP_25 (EC 1.14.14.1), encoded by CYP2F1.
- arachidonyl-CoA + H2O -> arachidonate + CoA + H+ in the cytosol. MAR00410_EXP_6 (EC 3.1.2.2), encoded by ACOT6.
- arachidonate + H+ + NADPH + O2 -> 5,6-EET + H2O + NADP+ in the cytosol. MAR00942_EXP_26 (EC 1.14.14.1), encoded by CYP2A13.
- arachidonate + H+ + NADPH + O2 -> 5,6-EET + H2O + NADP+ in the cytosol. MAR00942_EXP_27 (EC 1.14.14.1), encoded by CYP2A7.
- arachidonate + H+ + NADPH + O2 -> 5,6-EET + H2O + NADP+ in the cytosol. MAR00942_EXP_28 (EC 1.14.14.1), encoded by CYP2A6.
- arachidonate + H+ + NADPH + O2 -> 5,6-EET + H2O + NADP+ in the cytosol. MAR00942_EXP_3 (EC 1.14.14.1), encoded by CYP3A5.
- arachidonate + H+ + NADPH + O2 -> 5,6-EET + H2O + NADP+ in the cytosol. MAR00942_EXP_4 (EC 1.14.14.1), encoded by CYP2C18.
- arachidonate + H+ + NADPH + O2 -> 5,6-EET + H2O + NADP+ in the cytosol. MAR00942_EXP_5 (EC 1.14.14.1), encoded by CYP2E1.
- arachidonate + H+ + NADPH + O2 -> 5,6-EET + H2O + NADP+ in the cytosol. MAR00942_EXP_6 (EC 1.14.14.1), encoded by CYP2J2.
- arachidonate + H+ + NADPH + O2 -> 5,6-EET + H2O + NADP+ in the cytosol. MAR00942_EXP_7 (EC 1.14.14.1), encoded by CYP19A1.
- arachidonate + H+ + NADPH + O2 -> 5,6-EET + H2O + NADP+ in the cytosol. MAR00942_EXP_8 (EC 1.14.14.1), encoded by CYP1B1.
- arachidonate + H+ + NADPH + O2 -> 5,6-EET + H2O + NADP+ in the cytosol. MAR00942_EXP_9 (EC 1.14.14.1), encoded by CYP2C9.
- arachidonate + FADH2 + O2 -> 5,6-EET + FAD + H2O in the cytosol. MAR00943_EXP_1 (EC 1.14.14.1), encoded by CYP3A43.
- arachidonate + FADH2 + O2 -> 5,6-EET + FAD + H2O in the cytosol. MAR00943_EXP_10 (EC 1.14.14.1), encoded by CYP2C8.
- arachidonate + FADH2 + O2 -> 5,6-EET + FAD + H2O in the cytosol. MAR00943_EXP_11 (EC 1.14.14.1), encoded by CYP1A1.
- arachidonate + FADH2 + O2 -> 5,6-EET + FAD + H2O in the cytosol. MAR00943_EXP_12 (EC 1.14.14.1), encoded by CYP1A2.
- arachidonate + FADH2 + O2 -> 5,6-EET + FAD + H2O in the cytosol. MAR00943_EXP_13 (EC 1.14.14.1), encoded by CYP4B1.
- arachidonate + FADH2 + O2 -> 5,6-EET + FAD + H2O in the cytosol. MAR00943_EXP_14 (EC 1.14.14.1), encoded by CYP2U1.
- arachidonate + FADH2 + O2 -> 5,6-EET + FAD + H2O in the cytosol. MAR00943_EXP_15 (EC 1.14.14.1), encoded by CYP3A4.
- arachidonate + FADH2 + O2 -> 5,6-EET + FAD + H2O in the cytosol. MAR00943_EXP_16 (EC 1.14.14.1), encoded by CYP3A7.
- arachidonate + FADH2 + O2 -> 5,6-EET + FAD + H2O in the cytosol. MAR00943_EXP_17 (EC 1.14.14.1), encoded by CYP2C19.
- arachidonate + FADH2 + O2 -> 5,6-EET + FAD + H2O in the cytosol. MAR00943_EXP_18 (EC 1.14.14.1), encoded by CYP2S1.
- arachidonate + FADH2 + O2 -> 5,6-EET + FAD + H2O in the cytosol. MAR00943_EXP_19 (EC 1.14.14.1), encoded by CYP4F11.
- arachidonate + FADH2 + O2 -> 5,6-EET + FAD + H2O in the cytosol. MAR00943_EXP_2 (EC 1.14.14.1), encoded by CYP2D6.
- arachidonate + FADH2 + O2 -> 5,6-EET + FAD + H2O in the cytosol. MAR00943_EXP_20 (EC 1.14.14.1), encoded by CYP4Z1.
- arachidonate + FADH2 + O2 -> 5,6-EET + FAD + H2O in the cytosol. MAR00943_EXP_21 (EC 1.14.14.1), encoded by CYP4F12.
- arachidonate + FADH2 + O2 -> 5,6-EET + FAD + H2O in the cytosol. MAR00943_EXP_22 (EC 1.14.14.1), encoded by CYP4X1.
- arachidonate + FADH2 + O2 -> 5,6-EET + FAD + H2O in the cytosol. MAR00943_EXP_23 (EC 1.14.14.1), encoded by CYP4F8.
- arachidonate + FADH2 + O2 -> 5,6-EET + FAD + H2O in the cytosol. MAR00943_EXP_24 (EC 1.14.14.1), encoded by CYP2B6.
- arachidonate + FADH2 + O2 -> 5,6-EET + FAD + H2O in the cytosol. MAR00943_EXP_25 (EC 1.14.14.1), encoded by CYP2F1.
- arachidonate + FADH2 + O2 -> 5,6-EET + FAD + H2O in the cytosol. MAR00943_EXP_26 (EC 1.14.14.1), encoded by CYP2A13.
- arachidonate + FADH2 + O2 -> 5,6-EET + FAD + H2O in the cytosol. MAR00943_EXP_27 (EC 1.14.14.1), encoded by CYP2A7.
- arachidonate + FADH2 + O2 -> 5,6-EET + FAD + H2O in the cytosol. MAR00943_EXP_28 (EC 1.14.14.1), encoded by CYP2A6.
- arachidonate + FADH2 + O2 -> 5,6-EET + FAD + H2O in the cytosol. MAR00943_EXP_3 (EC 1.14.14.1), encoded by CYP3A5.
- arachidonate + FADH2 + O2 -> 5,6-EET + FAD + H2O in the cytosol. MAR00943_EXP_4 (EC 1.14.14.1), encoded by CYP2C18.
- arachidonate + FADH2 + O2 -> 5,6-EET + FAD + H2O in the cytosol. MAR00943_EXP_5 (EC 1.14.14.1), encoded by CYP2E1.
- arachidonate + FADH2 + O2 -> 5,6-EET + FAD + H2O in the cytosol. MAR00943_EXP_6 (EC 1.14.14.1), encoded by CYP2J2.
- arachidonate + FADH2 + O2 -> 5,6-EET + FAD + H2O in the cytosol. MAR00943_EXP_7 (EC 1.14.14.1), encoded by CYP19A1.
- arachidonate + FADH2 + O2 -> 5,6-EET + FAD + H2O in the cytosol. MAR00943_EXP_8 (EC 1.14.14.1), encoded by CYP1B1.
- arachidonate + FADH2 + O2 -> 5,6-EET + FAD + H2O in the cytosol. MAR00943_EXP_9 (EC 1.14.14.1), encoded by CYP2C9.
- arachidonate + H+ + NADPH + O2 -> 8,9-EET + H2O + NADP+ in the cytosol. MAR00946_EXP_1 (EC 1.14.14.1), encoded by CYP3A43.
- 8,9-EET + H2O -> 8,9-DHET in the cytosol. 8,9-EET hydrolase (EC 3.3.2.9, 3.3.2.10), encoded by EPHX2.
- 8,9-EET + H2O -> 8,9-DHET in the cytosol. 8,9-EET hydrolase (EC 3.3.2.9, 3.3.2.10), encoded by EPHX1.
- arachidonate + H+ + NADPH + O2 -> 8,9-EET + H2O + NADP+ in the cytosol. MAR00946_EXP_10 (EC 1.14.14.1), encoded by CYP2C8.
- arachidonate + H+ + NADPH + O2 -> 8,9-EET + H2O + NADP+ in the cytosol. MAR00946_EXP_11 (EC 1.14.14.1), encoded by CYP1A1.
- arachidonate + H+ + NADPH + O2 -> 8,9-EET + H2O + NADP+ in the cytosol. MAR00946_EXP_12 (EC 1.14.14.1), encoded by CYP1A2.
- arachidonate + H+ + NADPH + O2 -> 8,9-EET + H2O + NADP+ in the cytosol. MAR00946_EXP_13 (EC 1.14.14.1), encoded by CYP4B1.
- arachidonate + H+ + NADPH + O2 -> 8,9-EET + H2O + NADP+ in the cytosol. MAR00946_EXP_14 (EC 1.14.14.1), encoded by CYP2U1.
- arachidonate + H+ + NADPH + O2 -> 8,9-EET + H2O + NADP+ in the cytosol. MAR00946_EXP_15 (EC 1.14.14.1), encoded by CYP3A4.
- arachidonate + H+ + NADPH + O2 -> 8,9-EET + H2O + NADP+ in the cytosol. MAR00946_EXP_16 (EC 1.14.14.1), encoded by CYP3A7.
- arachidonate + H+ + NADPH + O2 -> 8,9-EET + H2O + NADP+ in the cytosol. MAR00946_EXP_17 (EC 1.14.14.1), encoded by CYP2C19.
- arachidonate + H+ + NADPH + O2 -> 8,9-EET + H2O + NADP+ in the cytosol. MAR00946_EXP_18 (EC 1.14.14.1), encoded by CYP2S1.
- arachidonate + H+ + NADPH + O2 -> 8,9-EET + H2O + NADP+ in the cytosol. MAR00946_EXP_19 (EC 1.14.14.1), encoded by CYP4F11.
- arachidonate + H+ + NADPH + O2 -> 8,9-EET + H2O + NADP+ in the cytosol. MAR00946_EXP_2 (EC 1.14.14.1), encoded by CYP2D6.
- arachidonyl-CoA + sn-glycerol-3-phosphate -> 1-acylglycerol-3P-arach + CoA in the cytosol. MAR00537_EXP_1 (EC 2.3.1.15), encoded by GPAM.
- arachidonyl-CoA + sn-glycerol-3-phosphate -> 1-acylglycerol-3P-arach + CoA in the cytosol. MAR00537_EXP_2 (EC 2.3.1.15), encoded by GPAT3.
- arachidonyl-CoA + sn-glycerol-3-phosphate -> 1-acylglycerol-3P-arach + CoA in the cytosol. MAR00537_EXP_3 (EC 2.3.1.15), encoded by GPAT4.
- arachidonyl-CoA + sn-glycerol-3-phosphate -> 1-acylglycerol-3P-arach + CoA in the cytosol. MAR00537_EXP_4 (EC 2.3.1.15), encoded by GPAT2.
- 0.0001 (10Z)-heptadecenoyl-CoA + 0.0001 (11Z)-docosenoyl-CoA + 0.0001 (11Z)-eicosenoyl-CoA + 0.0001 (11Z,14Z)-eicosadienoyl-CoA + 0.0001 (11Z,14Z,17Z)-eicosatrienoyl-CoA + 0.0001 (13Z)-docosenoyl-CoA + 0.0001 (13Z)-eicosenoyl-CoA + 0.0001 (13Z)-octadecenoyl-CoA + 0.0001 (13Z,16Z)-docosadienoyl-CoA + 0.0001 (15Z)-tetracosenoyl-CoA + 0.0016 (4Z,7Z,10Z,13Z,16Z)-docosapentaenoyl-CoA + 0.0081 (4Z,7Z,10Z,13Z,16Z,19Z)-docosahexaenoyl-CoA + 0.0001 (5Z,8Z,11Z)-eicosatrienoyl-CoA + 0.0003 (5Z,8Z,11Z,14Z,17Z)-eicosapentaenoyl-CoA + 0.0001 (6Z,9Z)-octadecadienoyl-CoA + 0.0025 (6Z,9Z,12Z,15Z)-octadecatetraenoyl-CoA + 0.0001 (6Z,9Z,12Z,15Z,18Z)-tetracosapentaenoyl-CoA + 0.0001 (6Z,9Z,12Z,15Z,18Z,21Z)-tetracosahexaenoyl-CoA + 0.0001 (7Z)-octadecenoyl-CoA + 0.0001 (7Z)-tetradecenoyl-CoA + 0.0032 (7Z,10Z,13Z,16Z)-docosatetraenoyl-CoA + 0.0018 (7Z,10Z,13Z,16Z,19Z)-docosapentaenoyl-CoA + 0.0001 (8Z,11Z)-eicosadienoyl-CoA + 0.0001 (8Z,11Z,14Z,17Z)-eicosatetraenoyl-CoA + 0.0001 (9E)-octadecenoyl-CoA + 0.0001 (9E)-tetradecenoyl-CoA + 0.0001 (9Z,12Z,15Z,18Z)-tetracosatetraenoyl-CoA + 0.0001 (9Z,12Z,15Z,18Z,21Z)-tetracosapentaenoyl-CoA + 0.0001 10,13,16,19-docosatetraenoyl-CoA + 0.0001 10,13,16-docosatrienoyl-CoA + 0.0001 12,15,18,21-tetracosatetraenoyl-CoA + 0.0001 13,16,19-docosatrienoyl-CoA + 0.0001 5-tetradecenoyl-CoA + 0.0229 7-hexadecenoyl-CoA + 0.0001 9-eicosenoyl-CoA + 0.0001 9-heptadecenoyl-CoA + 0.0521 arachidonyl-CoA + 0.0217 cis-vaccenoyl-CoA + 0.0023 dihomo-gamma-linolenoyl-CoA + 0.0001 docosanoyl-CoA + 0.0001 eicosanoyl-CoA + 0.003 gamma-linolenoyl-CoA + 0.0001 heneicosanoyl-CoA + 0.0001 heptadecanoyl-CoA + 0.0001 hexacosanoyl-CoA + 0.0001 hexacosenoyl-CoA + 0.0001 lauroyl-CoA + 0.0119 linolenoyl-CoA + 0.281 linoleoyl-CoA + 0.0024 myristoyl-CoA + 0.0001 nonadecanoyl-CoA + 0.4226 oleoyl-CoA + 0.0001 palmitoleoyl-CoA + 0.12 palmitoyl-CoA + 0.0001 pentadecanoyl-CoA + 0.0384 stearoyl-CoA + 0.0001 tetracosanoyl-CoA + 0.0001 tricosanoyl-CoA + 0.0001 tridecanoyl-CoA -> acyl-CoA-bile-PC pool in the cytosol. MAR00553, no gene assigned.
- arachidonyl-CoA + 5 H+ + malonyl-CoA + 4 NADPH + O2 -> (7Z,10Z,13Z,16Z)-docosatetraenoyl-CoA + CO2 + CoA + 3 H2O + 4 NADP+ in the cytosol. Fatty-Acyl Coenzyme A Elongation (N-C20:4CoA) (EC 2.3.1.86), encoded by ELOVL5.
- (7Z,10Z,13Z,16Z)-docosatetraenoyl-CoA + AMP + PPi -> adrenic acid + ATP + CoA in the cytosol. MAR00413_EXP_1 (EC 6.2.1.3), encoded by ACSL4.
- adrenic acid + ATP + CoA -> (7Z,10Z,13Z,16Z)-docosatetraenoyl-CoA + AMP + PPi in the cytosol. (reversible) (EC 6.2.1.3), encoded by ACSL4.
- (7Z,10Z,13Z,16Z)-docosatetraenoyl-CoA + AMP + PPi -> adrenic acid + ATP + CoA in the cytosol. MAR00413_EXP_2 (EC 6.2.1.3), encoded by ACSBG1.
- adrenic acid + ATP + CoA -> (7Z,10Z,13Z,16Z)-docosatetraenoyl-CoA + AMP + PPi in the cytosol. (reversible) (EC 6.2.1.3), encoded by ACSBG1.
- (7Z,10Z,13Z,16Z)-docosatetraenoyl-CoA + AMP + PPi -> adrenic acid + ATP + CoA in the cytosol. MAR00413_EXP_3 (EC 6.2.1.3), encoded by ACSL3.
- adrenic acid + ATP + CoA -> (7Z,10Z,13Z,16Z)-docosatetraenoyl-CoA + AMP + PPi in the cytosol. (reversible) (EC 6.2.1.3), encoded by ACSL3.
- (7Z,10Z,13Z,16Z)-docosatetraenoyl-CoA + AMP + PPi -> adrenic acid + ATP + CoA in the cytosol. MAR00413_EXP_4 (EC 6.2.1.3), encoded by ACSBG2.
- adrenic acid + ATP + CoA -> (7Z,10Z,13Z,16Z)-docosatetraenoyl-CoA + AMP + PPi in the cytosol. (reversible) (EC 6.2.1.3), encoded by ACSBG2.
- (7Z,10Z,13Z,16Z)-docosatetraenoyl-CoA + AMP + PPi -> adrenic acid + ATP + CoA in the cytosol. MAR00413_EXP_5 (EC 6.2.1.3), encoded by SLC27A2.
- adrenic acid + ATP + CoA -> (7Z,10Z,13Z,16Z)-docosatetraenoyl-CoA + AMP + PPi in the cytosol. (reversible) (EC 6.2.1.3), encoded by SLC27A2.
- (7Z,10Z,13Z,16Z)-docosatetraenoyl-CoA + AMP + PPi -> adrenic acid + ATP + CoA in the cytosol. MAR00413_EXP_6 (EC 6.2.1.3), encoded by ACSL1.
- adrenic acid + ATP + CoA -> (7Z,10Z,13Z,16Z)-docosatetraenoyl-CoA + AMP + PPi in the cytosol. (reversible) (EC 6.2.1.3), encoded by ACSL1.
- (7Z,10Z,13Z,16Z)-docosatetraenoyl-CoA + AMP + PPi -> adrenic acid + ATP + CoA in the cytosol. MAR00413_EXP_7 (EC 6.2.1.3), encoded by ACSL6.
- adrenic acid + ATP + CoA -> (7Z,10Z,13Z,16Z)-docosatetraenoyl-CoA + AMP + PPi in the cytosol. (reversible) (EC 6.2.1.3), encoded by ACSL6.
- (7Z,10Z,13Z,16Z)-docosatetraenoyl-CoA + AMP + PPi -> adrenic acid + ATP + CoA in the cytosol. MAR00413_EXP_8 (EC 6.2.1.3), encoded by ACSL5.
- adrenic acid + ATP + CoA -> (7Z,10Z,13Z,16Z)-docosatetraenoyl-CoA + AMP + PPi in the cytosol. (reversible) (EC 6.2.1.3), encoded by ACSL5.
- (7Z,10Z,13Z,16Z)-docosatetraenoyl-CoA + H2O -> adrenic acid + CoA + H+ in the cytosol. MAR00414_EXP_1 (EC 3.1.2.2), encoded by ACOT7.
- (7Z,10Z,13Z,16Z)-docosatetraenoyl-CoA + H2O -> adrenic acid + CoA + H+ in the cytosol. MAR00414_EXP_2 (EC 3.1.2.2), encoded by ACOT2.
- (7Z,10Z,13Z,16Z)-docosatetraenoyl-CoA + H2O -> adrenic acid + CoA + H+ in the cytosol. MAR00414_EXP_3 (EC 3.1.2.2), encoded by BAAT.
- (7Z,10Z,13Z,16Z)-docosatetraenoyl-CoA + H2O -> adrenic acid + CoA + H+ in the cytosol. MAR00414_EXP_4 (EC 3.1.2.2), encoded by ACOT4.
- (7Z,10Z,13Z,16Z)-docosatetraenoyl-CoA + H2O -> adrenic acid + CoA + H+ in the cytosol. MAR00414_EXP_5 (EC 3.1.2.2), encoded by ACOT1.
- (7Z,10Z,13Z,16Z)-docosatetraenoyl-CoA + H2O -> adrenic acid + CoA + H+ in the cytosol. MAR00414_EXP_6 (EC 3.1.2.2), encoded by ACOT6.
- (7Z,10Z,13Z,16Z)-docosatetraenoyl-CoA + sn-glycerol-3-phosphate -> 1-acylglycerol-3P-7,10,13,16-docosa + CoA in the cytosol. MAR00538_EXP_1 (EC 2.3.1.15), encoded by GPAM.
- (7Z,10Z,13Z,16Z)-docosatetraenoyl-CoA + sn-glycerol-3-phosphate -> 1-acylglycerol-3P-7,10,13,16-docosa + CoA in the cytosol. MAR00538_EXP_2 (EC 2.3.1.15), encoded by GPAT3.
- (7Z,10Z,13Z,16Z)-docosatetraenoyl-CoA + sn-glycerol-3-phosphate -> 1-acylglycerol-3P-7,10,13,16-docosa + CoA in the cytosol. MAR00538_EXP_3 (EC 2.3.1.15), encoded by GPAT4.
- (7Z,10Z,13Z,16Z)-docosatetraenoyl-CoA + sn-glycerol-3-phosphate -> 1-acylglycerol-3P-7,10,13,16-docosa + CoA in the cytosol. MAR00538_EXP_4 (EC 2.3.1.15), encoded by GPAT2.
- (7Z,10Z,13Z,16Z)-docosatetraenoyl-CoA + H+ + NADPH + O2 -> (4Z,7Z,10Z,13Z,16Z)-docosapentaenoyl-CoA + 2 H2O + NADP+ in the cytosol. MAR02393, no gene assigned.
- (4Z,7Z,10Z,13Z,16Z)-docosapentaenoyl-CoA + AMP + PPi -> (4Z,7Z,10Z,13Z,16Z)-DPA + ATP + CoA in the cytosol. (reversible) (EC 6.2.1.3), encoded by ACSL4.
- (4Z,7Z,10Z,13Z,16Z)-DPA + ATP + CoA -> (4Z,7Z,10Z,13Z,16Z)-docosapentaenoyl-CoA + AMP + PPi in the cytosol. MAR00425_EXP_1 (EC 6.2.1.3), encoded by ACSL4.
- (4Z,7Z,10Z,13Z,16Z)-docosapentaenoyl-CoA + AMP + PPi -> (4Z,7Z,10Z,13Z,16Z)-DPA + ATP + CoA in the cytosol. (reversible) (EC 6.2.1.3), encoded by ACSBG1.
- (4Z,7Z,10Z,13Z,16Z)-DPA + ATP + CoA -> (4Z,7Z,10Z,13Z,16Z)-docosapentaenoyl-CoA + AMP + PPi in the cytosol. MAR00425_EXP_2 (EC 6.2.1.3), encoded by ACSBG1.
- (4Z,7Z,10Z,13Z,16Z)-docosapentaenoyl-CoA + AMP + PPi -> (4Z,7Z,10Z,13Z,16Z)-DPA + ATP + CoA in the cytosol. (reversible) (EC 6.2.1.3), encoded by ACSL3.
- (4Z,7Z,10Z,13Z,16Z)-DPA + ATP + CoA -> (4Z,7Z,10Z,13Z,16Z)-docosapentaenoyl-CoA + AMP + PPi in the cytosol. MAR00425_EXP_3 (EC 6.2.1.3), encoded by ACSL3.
- (4Z,7Z,10Z,13Z,16Z)-docosapentaenoyl-CoA + AMP + PPi -> (4Z,7Z,10Z,13Z,16Z)-DPA + ATP + CoA in the cytosol. (reversible) (EC 6.2.1.3), encoded by ACSBG2.
- (4Z,7Z,10Z,13Z,16Z)-DPA + ATP + CoA -> (4Z,7Z,10Z,13Z,16Z)-docosapentaenoyl-CoA + AMP + PPi in the cytosol. MAR00425_EXP_4 (EC 6.2.1.3), encoded by ACSBG2.
- (4Z,7Z,10Z,13Z,16Z)-docosapentaenoyl-CoA + AMP + PPi -> (4Z,7Z,10Z,13Z,16Z)-DPA + ATP + CoA in the cytosol. (reversible) (EC 6.2.1.3), encoded by SLC27A2.
- (4Z,7Z,10Z,13Z,16Z)-DPA + ATP + CoA -> (4Z,7Z,10Z,13Z,16Z)-docosapentaenoyl-CoA + AMP + PPi in the cytosol. MAR00425_EXP_5 (EC 6.2.1.3), encoded by SLC27A2.
- (4Z,7Z,10Z,13Z,16Z)-docosapentaenoyl-CoA + AMP + PPi -> (4Z,7Z,10Z,13Z,16Z)-DPA + ATP + CoA in the cytosol. (reversible) (EC 6.2.1.3), encoded by ACSL1.
- (4Z,7Z,10Z,13Z,16Z)-DPA + ATP + CoA -> (4Z,7Z,10Z,13Z,16Z)-docosapentaenoyl-CoA + AMP + PPi in the cytosol. MAR00425_EXP_6 (EC 6.2.1.3), encoded by ACSL1.
- (4Z,7Z,10Z,13Z,16Z)-docosapentaenoyl-CoA + AMP + PPi -> (4Z,7Z,10Z,13Z,16Z)-DPA + ATP + CoA in the cytosol. (reversible) (EC 6.2.1.3), encoded by ACSL6.
- (4Z,7Z,10Z,13Z,16Z)-DPA + ATP + CoA -> (4Z,7Z,10Z,13Z,16Z)-docosapentaenoyl-CoA + AMP + PPi in the cytosol. MAR00425_EXP_7 (EC 6.2.1.3), encoded by ACSL6.
- (4Z,7Z,10Z,13Z,16Z)-docosapentaenoyl-CoA + AMP + PPi -> (4Z,7Z,10Z,13Z,16Z)-DPA + ATP + CoA in the cytosol. (reversible) (EC 6.2.1.3), encoded by ACSL5.
- (4Z,7Z,10Z,13Z,16Z)-DPA + ATP + CoA -> (4Z,7Z,10Z,13Z,16Z)-docosapentaenoyl-CoA + AMP + PPi in the cytosol. MAR00425_EXP_8 (EC 6.2.1.3), encoded by ACSL5.
- (4Z,7Z,10Z,13Z,16Z)-docosapentaenoyl-CoA + H2O -> (4Z,7Z,10Z,13Z,16Z)-DPA + CoA + H+ in the cytosol. MAR00426_EXP_1 (EC 3.1.2.2), encoded by ACOT7.
- (4Z,7Z,10Z,13Z,16Z)-docosapentaenoyl-CoA + H2O -> (4Z,7Z,10Z,13Z,16Z)-DPA + CoA + H+ in the cytosol. MAR00426_EXP_2 (EC 3.1.2.2), encoded by ACOT2.
- (4Z,7Z,10Z,13Z,16Z)-docosapentaenoyl-CoA + H2O -> (4Z,7Z,10Z,13Z,16Z)-DPA + CoA + H+ in the cytosol. MAR00426_EXP_3 (EC 3.1.2.2), encoded by BAAT.
- (4Z,7Z,10Z,13Z,16Z)-docosapentaenoyl-CoA + H2O -> (4Z,7Z,10Z,13Z,16Z)-DPA + CoA + H+ in the cytosol. MAR00426_EXP_4 (EC 3.1.2.2), encoded by ACOT4.
- (4Z,7Z,10Z,13Z,16Z)-docosapentaenoyl-CoA + H2O -> (4Z,7Z,10Z,13Z,16Z)-DPA + CoA + H+ in the cytosol. MAR00426_EXP_5 (EC 3.1.2.2), encoded by ACOT1.
- (4Z,7Z,10Z,13Z,16Z)-docosapentaenoyl-CoA + H2O -> (4Z,7Z,10Z,13Z,16Z)-DPA + CoA + H+ in the cytosol. MAR00426_EXP_6 (EC 3.1.2.2), encoded by ACOT6.
- (4Z,7Z,10Z,13Z,16Z)-docosapentaenoyl-CoA + sn-glycerol-3-phosphate -> 1-acylglycerol-3P-4,7,10,13,16-docosa + CoA in the cytosol. MAR00541_EXP_1 (EC 2.3.1.15), encoded by GPAM.
- (4Z,7Z,10Z,13Z,16Z)-docosapentaenoyl-CoA + sn-glycerol-3-phosphate -> 1-acylglycerol-3P-4,7,10,13,16-docosa + CoA in the cytosol. MAR00541_EXP_2 (EC 2.3.1.15), encoded by GPAT3.
- (4Z,7Z,10Z,13Z,16Z)-docosapentaenoyl-CoA + sn-glycerol-3-phosphate -> 1-acylglycerol-3P-4,7,10,13,16-docosa + CoA in the cytosol. MAR00541_EXP_3 (EC 2.3.1.15), encoded by GPAT4.
- (4Z,7Z,10Z,13Z,16Z)-docosapentaenoyl-CoA + sn-glycerol-3-phosphate -> 1-acylglycerol-3P-4,7,10,13,16-docosa + CoA in the cytosol. MAR00541_EXP_4 (EC 2.3.1.15), encoded by GPAT2.
- (4Z,7Z,10Z,13Z,16Z)-docosapentaenoyl-CoA + L-carnitine -> (4Z,7Z,10Z,13Z,16Z)-docosapentaenoylcarnitine + CoA in the cytosol. MAR02762_EXP_1 (EC 2.3.1.21), encoded by CPT1A.
- (4Z,7Z,10Z,13Z,16Z)-docosapentaenoylcarnitine + CoA -> (4Z,7Z,10Z,13Z,16Z)-docosapentaenoyl-CoA + L-carnitine in the cytosol. (reversible) (EC 2.3.1.21), encoded by CPT1A.
- (4Z,7Z,10Z,13Z,16Z)-docosapentaenoyl-CoA + L-carnitine -> (4Z,7Z,10Z,13Z,16Z)-docosapentaenoylcarnitine + CoA in the cytosol. MAR02762_EXP_2 (EC 2.3.1.21), encoded by CPT1C.
- (4Z,7Z,10Z,13Z,16Z)-docosapentaenoylcarnitine + CoA -> (4Z,7Z,10Z,13Z,16Z)-docosapentaenoyl-CoA + L-carnitine in the cytosol. (reversible) (EC 2.3.1.21), encoded by CPT1C.
- (4Z,7Z,10Z,13Z,16Z)-docosapentaenoyl-CoA + L-carnitine -> (4Z,7Z,10Z,13Z,16Z)-docosapentaenoylcarnitine + CoA in the cytosol. MAR02762_EXP_3 (EC 2.3.1.21), encoded by CPT1B.
- (4Z,7Z,10Z,13Z,16Z)-docosapentaenoylcarnitine + CoA -> (4Z,7Z,10Z,13Z,16Z)-docosapentaenoyl-CoA + L-carnitine in the cytosol. (reversible) (EC 2.3.1.21), encoded by CPT1B.
- 0.0004 (10Z)-heptadecenoyl-CoA + 0.0004 (11Z)-docosenoyl-CoA + 0.0004 (11Z)-eicosenoyl-CoA + 0.0004 (11Z,14Z)-eicosadienoyl-CoA + 0.0004 (11Z,14Z,17Z)-eicosatrienoyl-CoA + 0.0004 (13Z)-docosenoyl-CoA + 0.0004 (13Z)-eicosenoyl-CoA + 0.0004 (13Z)-octadecenoyl-CoA + 0.0004 (13Z,16Z)-docosadienoyl-CoA + 0.0004 (15Z)-tetracosenoyl-CoA + 0.0038 (4Z,7Z,10Z,13Z,16Z)-docosapentaenoyl-CoA + 0.0278 (4Z,7Z,10Z,13Z,16Z,19Z)-docosahexaenoyl-CoA + 0.0004 (5Z,8Z,11Z)-eicosatrienoyl-CoA + 0.0116 (5Z,8Z,11Z,14Z,17Z)-eicosapentaenoyl-CoA + 0.0004 (6Z,9Z)-octadecadienoyl-CoA + 0.0025 (6Z,9Z,12Z,15Z)-octadecatetraenoyl-CoA + 0.0004 (6Z,9Z,12Z,15Z,18Z)-tetracosapentaenoyl-CoA + 0.0004 (6Z,9Z,12Z,15Z,18Z,21Z)-tetracosahexaenoyl-CoA + 0.0004 (7Z)-octadecenoyl-CoA + 0.0004 (7Z)-tetradecenoyl-CoA + 0.0014 (7Z,10Z,13Z,16Z)-docosatetraenoyl-CoA + 0.0059 (7Z,10Z,13Z,16Z,19Z)-docosapentaenoyl-CoA + 0.0004 (8Z,11Z)-eicosadienoyl-CoA + 0.0115 (8Z,11Z,14Z,17Z)-eicosatetraenoyl-CoA + 0.0004 (9E)-octadecenoyl-CoA + 0.0004 (9E)-tetradecenoyl-CoA + 0.0004 (9Z,12Z,15Z,18Z)-tetracosatetraenoyl-CoA + 0.0004 (9Z,12Z,15Z,18Z,21Z)-tetracosapentaenoyl-CoA + 0.0004 10,13,16,19-docosatetraenoyl-CoA + 0.0004 10,13,16-docosatrienoyl-CoA + 0.0004 12,15,18,21-tetracosatetraenoyl-CoA + 0.0004 13,16,19-docosatrienoyl-CoA + 0.0004 5-tetradecenoyl-CoA + 0.0004 7-hexadecenoyl-CoA + 0.0004 9-eicosenoyl-CoA + 0.0004 9-heptadecenoyl-CoA + 0.1083 arachidonyl-CoA + 0.025 cis-vaccenoyl-CoA + 0.0215 dihomo-gamma-linolenoyl-CoA + 0.0004 docosanoyl-CoA + 0.0004 eicosanoyl-CoA + 0.0029 gamma-linolenoyl-CoA + 0.0004 heneicosanoyl-CoA + 0.0004 heptadecanoyl-CoA + 0.0004 hexacosanoyl-CoA + 0.0004 hexacosenoyl-CoA + 0.0004 lauroyl-CoA + 0.0084 linolenoyl-CoA + 0.1915 linoleoyl-CoA + 0.0133 myristoyl-CoA + 0.0004 nonadecanoyl-CoA + 0.1545 oleoyl-CoA + 0.0219 palmitoleoyl-CoA + 0.222 palmitoyl-CoA + 0.0004 pentadecanoyl-CoA + 0.1498 stearoyl-CoA + 0.0004 tetracosanoyl-CoA + 0.0004 tricosanoyl-CoA + 0.0004 tridecanoyl-CoA -> acyl-CoA pool in the cytosol. acyl-CoA pool formation and breakdown (reversible), no gene assigned.
- 1-acylglycerol-3P pool + acyl-CoA pool -> CoA + phosphatidate-LD-PC pool in the cytosol. acyl-CoA:1-acyl-sn-glycerol-3-phosphate 2-O-acyltransferase (EC 2.3.1.51), encoded by MBOAT2.
- H2O + phosphatidate-LD-PC pool -> 1,2-diacylglycerol-LD-PC pool + Pi in the cytosol. 1,2-diacyl-sn-glycerol 3-phosphate phosphohydrolase (EC 3.1.3.4), encoded by PLPP4.
- 1,2-diacylglycerol-LD-PC pool + H2O -> 1-acylglycerol-LD-PC pool + H+ + fatty acid pool in the cytosol. 1,2-diacyl-sn-glycerol acylhydrolase (EC 3.1.1.3), encoded by PNPLA2.
- 1-acylglycerol-LD-PC pool + H2O -> glycerol + H+ + fatty acid pool in the cytosol. 1-acylglycerol acylhydrolase (EC 3.1.1.23), encoded by ABHD12.
- sphinganine + fatty acid pool -> dihydroceramide pool + H2O in the cytosol. N-acylsphingosine amidohydrolase (reversible) (EC 3.5.1.23), encoded by ASAH1.
- dihydroceramide pool + H+ + NADPH + O2 -> ceramide pool + 2 H2O + NADP+ in the cytosol. MAR00754_EXP_2 (EC 1.14.-.-), encoded by DEGS2.
- ceramide pool + PC-LD pool -> 1,2-diacylglycerol-LD-PC pool + SM pool in the cytosol. ceramide:phosphatidylcholine cholinephosphotransferase (EC 2.7.8.27), encoded by SGMS1.
- 1,2-diacylglycerol-LD-PC pool + H2O -> 1-acylglycerol-LD-PC pool + H+ + fatty acid pool in the cytosol. 1,2-diacyl-sn-glycerol acylhydrolase (EC 3.1.1.3), encoded by LIPF.
- 1-acylglycerol-LD-PC pool + H2O -> glycerol + H+ + fatty acid pool in the cytosol. 1-acylglycerol acylhydrolase (EC 3.1.1.23), encoded by ABHD6.
- sphinganine + fatty acid pool -> dihydroceramide pool + H2O in the cytosol. N-acylsphingosine amidohydrolase (reversible) (EC 3.5.1.23), encoded by ACER1.
- dihydroceramide pool + H+ + NADH + O2 -> ceramide pool + 2 H2O + NAD+ in the cytosol. MAR03238, no gene assigned.
- ceramide pool + CoA + H+ -> sphingosine + acyl-CoA pool in the cytosol. acyl-CoA:sphingosine N-acyltransferase (EC 2.3.1.24), encoded by CERS4.
- ATP + sphingosine -> ADP + H+ + sphingosine-1-phosphate in the cytosol. ATP:sphingosine 1-phosphotransferase (EC 2.7.1.91), encoded by SPHK2.
- H2O + sphingosine-1-phosphate -> Pi + sphingosine in the cytosol. 3-sn-phosphatidate phosphohydrolase (EC 3.1.3.4), encoded by PLPP1.
- ATP + sphingosine -> ADP + H+ + sphingosine-1-phosphate in the cytosol. ATP:sphingosine 1-phosphotransferase (EC 2.7.1.91), encoded by DBP.
- H2O + sphingosine-1-phosphate -> Pi + sphingosine in the cytosol. 3-sn-phosphatidate phosphohydrolase (EC 3.1.3.4), encoded by LPIN2.
- ATP + sphingosine -> ADP + H+ + sphingosine-1-phosphate in the cytosol. ATP:sphingosine 1-phosphotransferase (EC 2.7.1.91), encoded by SPHK1.
- H2O + sphingosine-1-phosphate -> Pi + sphingosine in the cytosol. 3-sn-phosphatidate phosphohydrolase (EC 3.1.3.4), encoded by LPIN3.
- sphingosine + UDP-galactose -> H+ + psychosine + UDP in the cytosol. UDP-alpha-D-galactose:sphingosine 1-beta-galactosyltransferase (EC 2.4.1.23), no gene assigned.
- H+ + psychosine + UDP -> sphingosine + UDP-galactose in the cytosol. UDP-alpha-D-galactose:sphingosine 1-beta-galactosyltransferase (reversible) (EC 2.4.1.23), no gene assigned.
- LacCer pool + UDP-galactose -> globotriaosylceramide + H+ + UDP in the cytosol. MAR00801 (EC 2.4.1.228), encoded by A4GALT.
- globotriaosylceramide + H2O -> galactose + LacCer pool in the cytosol. MAR00803 (EC 3.2.1.22), encoded by GLA.
- ATP + galactose -> ADP + alpha-D-galactose-1-phosphate + H+ in the cytosol. MAR04130_EXP_1 (EC 2.7.1.6), encoded by GALK1.
- alpha-D-galactose-1-phosphate + UDP-glucose -> glucose-1-phosphate + UDP-galactose in the cytosol. UDP-glucose:alpha-D-galactose-1-phosphate uridylyltransferase (reversible) (EC 2.7.7.12), encoded by GALT.
- glucose-1-phosphate + H+ + UTP -> PPi + UDP-glucose in the cytosol. UTP:alpha-D-glucose-1-phosphate uridylyltransferase (EC 2.7.7.9), encoded by UGP2.
- ceramide pool + UDP-glucose -> glucosylceramide pool + H+ + UDP in the cytosol. UDP-glucose:N-acylsphingosine D-glucosyltransferase (EC 2.4.1.80), encoded by UGCG.
- glucosylceramide pool + H2O -> ceramide pool + glucose in the cytosol. D-Glucosyl-N-acylsphingosine glucohydrolase (EC 3.2.1.45), encoded by GBA2.
- ceramide pool + CoA + H+ -> sphingosine + acyl-CoA pool in the cytosol. acyl-CoA:sphingosine N-acyltransferase (EC 2.3.1.24), encoded by CERS5.
- 1-acylglycerol-3P pool + acyl-CoA pool -> CoA + phosphatidate-LD-PC pool in the cytosol. acyl-CoA:1-acyl-sn-glycerol-3-phosphate 2-O-acyltransferase (EC 2.3.1.51), encoded by AGPAT5.
- H2O + phosphatidate-LD-PC pool -> 1,2-diacylglycerol-LD-PC pool + Pi in the cytosol. 1,2-diacyl-sn-glycerol 3-phosphate phosphohydrolase (EC 3.1.3.4), encoded by LPIN2.
- 1,2-diacylglycerol-LD-PC pool + H2O -> 1-acylglycerol-LD-PC pool + H+ + fatty acid pool in the cytosol. 1,2-diacyl-sn-glycerol acylhydrolase (EC 3.1.1.3), encoded by PNLIPRP1.
- sphinganine + fatty acid pool -> dihydroceramide pool + H2O in the cytosol. N-acylsphingosine amidohydrolase (reversible) (EC 3.5.1.23), encoded by ACER2.
- dihydroceramide pool + NADP+ -> ceramide pool + H+ + NADPH in the cytosol. MAR08219_EXP_1, encoded by DEGS1.
- ceramide pool + CoA + H+ -> sphingosine + acyl-CoA pool in the cytosol. acyl-CoA:sphingosine N-acyltransferase (EC 2.3.1.24), encoded by CERS2.
- 1-acylglycerol-3P pool + acyl-CoA pool -> CoA + phosphatidate-LD-PC pool in the cytosol. acyl-CoA:1-acyl-sn-glycerol-3-phosphate 2-O-acyltransferase (EC 2.3.1.51), encoded by AGPAT3.
- H2O + phosphatidate-LD-PC pool -> 1,2-diacylglycerol-LD-PC pool + Pi in the cytosol. 1,2-diacyl-sn-glycerol 3-phosphate phosphohydrolase (EC 3.1.3.4), encoded by PLPPR2.
- 1,2-diacylglycerol-LD-PC pool + H2O -> 1-acylglycerol-LD-PC pool + H+ + fatty acid pool in the cytosol. 1,2-diacyl-sn-glycerol acylhydrolase (EC 3.1.1.3), encoded by PNLIPRP3.
- sphinganine + fatty acid pool -> dihydroceramide pool + H2O in the cytosol. N-acylsphingosine amidohydrolase (reversible) (EC 3.5.1.23), encoded by ASAH2.
- dihydroceramide pool + NADP+ -> ceramide pool + H+ + NADPH in the cytosol. MAR08219_EXP_2, encoded by DEGS2.
- ceramide pool + CoA + H+ -> sphingosine + acyl-CoA pool in the cytosol. acyl-CoA:sphingosine N-acyltransferase (EC 2.3.1.24), encoded by CERS3.
- 1-acylglycerol-3P pool + acyl-CoA pool -> CoA + phosphatidate-LD-PC pool in the cytosol. acyl-CoA:1-acyl-sn-glycerol-3-phosphate 2-O-acyltransferase (EC 2.3.1.51), encoded by AGPAT2.
- H2O + phosphatidate-LD-PC pool -> 1,2-diacylglycerol-LD-PC pool + Pi in the cytosol. 1,2-diacyl-sn-glycerol 3-phosphate phosphohydrolase (EC 3.1.3.4), encoded by PLPPR4.
- 1,2-diacylglycerol-LD-PC pool + H2O -> 1-acylglycerol-LD-PC pool + H+ + fatty acid pool in the cytosol. 1,2-diacyl-sn-glycerol acylhydrolase (EC 3.1.1.3), encoded by PNLIPRP2.
- alkyl-glycerone-3-phosphate + 2 H+ + NADPH + fatty acid pool -> 2-acyl-1-alkyl-sn-glycero-3-phosphate + H2O + NADP+ in the cytosol. MAR07597, no gene assigned.
- 2-acyl-1-alkyl-sn-glycero-3-phosphate + H2O -> 1-alkyl-2-acylglycerol + Pi in the cytosol. 1-Alkyl-2-acyl-sn-glycero-3-phosphate phosphohydrolase (EC 3.1.3.4), encoded by PLPP1.
- 1-alkyl-2-acylglycerol + CDP-ethanolamine -> 1-alkyl-2-acylglycerophosphoethanolamine + CMP + H+ in the cytosol. CDPethanolamine:1-alkyl-2-acylglycerol ethanolaminephosphotransferase (EC 2.7.8.1), encoded by CEPT1.
- 1-alkyl-2-acylglycerophosphoethanolamine + H+ + NADPH + O2 -> 2 H2O + NADP+ + O-1-alk-1-enyl-2-acyl-sn-glycero-3-phosphoethanolamine in the cytosol. plasmanylethanolamine,ferrocytochrome b5:oxygen oxidoreductase (plasmenylethanolamine-forming) (EC 1.14.99.19), no gene assigned.
- H2O + O-1-alk-1-enyl-2-acyl-sn-glycero-3-phosphoethanolamine -> 1-(1-alkenyl)-sn-glycero-3-phosphoethanolamine + H+ + fatty acid pool in the cytosol. plasmenylethanolamine 2-acylhydrolase (EC 3.1.1.4), encoded by PLA2G10.
- 1-(1-alkenyl)-sn-glycero-3-phosphoethanolamine + acyl-CoA pool -> CoA + O-1-alk-1-enyl-2-acyl-sn-glycero-3-phosphoethanolamine in the cytosol. Acyl-CoA:1-alkenylglycerophosphoethanolamine O-acyltransferase (EC 2.3.1.23), encoded by LPCAT2.